bin76.mdl (vicru93/Community-scale-metabolic-modelling-in-AD): Cofactor and Prosthetic Group Biosynthesis
Organism: an organism or community that the file does not name
7 reactions and 4 genes.
The model file names no subsystems; reactions are grouped by the subsystem or pathway that their identifiers have in BiGG, VMH, KEGG or MetaCyc, so a group may be only a fragment of its pathway.

reaction | equation | compartment | EC | gene rule | PMID
O-Succinylbenzoyl-CoA 1,4-dihydroxy-2-naphthoate-lyase | Succinylbenzoyl-CoA → CoA + 1-4-Dihydroxy-2-naphthoate | cytosol | 4.1.3.36 | bin76.fa_assembly.RAST.CDS.1239_mRNA and bin76.fa_assembly.RAST.CDS.1239 | -
1-Deoxy-D-xylulose kinase | ATP + 1-Deoxy-D-xylulose → ADP + H+ + 1-deoxy-D-xylulose5-phosphate | cytosol | 2.7.1.- | bin76.fa_assembly.RAST.CDS.1503_mRNA and bin76.fa_assembly.RAST.CDS.1503 | -
2-octaprenyl-6-methoxyphenol hydroxylase (anaerobic) | 2-Octaprenyl-6-methoxyphenol + 3 H2O + 2 ATP + NAD → 2-Octaprenyl-6-methoxy-1,4-benzoquinol + NADH + 2 ADP + 2 Phosphate + 3 H+ | cytosol | - | - | -
2C-methyl-D-erythritol 2,4 cyclodiphosphate dehydratase | NADH + H+ + 2-C-methyl-D-erythritol2-4-cyclodiphosphate → H2O + NAD + 1-Hydroxy-2-methyl-2-butenyl 4-diphosphate | cytosol | - | - | -
protoporphyrinogen oxidase (anaerobic) | ProtoporphyrinogenIX + 3 Fumarate → Protoporphyrin + 3 Succinate | cytosol | 1.3.3.4 | - | -
2-Octaprenyl-3-methyl-6-methoxy-1,4-benzoquinol hydroxylase (anaerobic) | 2-Octaprenyl3-methyl-6-methoxy- 1,4-benzoquinol + 3 H2O + 2 ATP + NAD → NADH + 2 ADP + 2 Phosphate + 3 H+ + 2-Octaprenyl-3-methyl-5-hydroxy-6-methoxy-1,4-benzoquinol | cytosol | - | - | -
2-Octaprenylphenol hydroxylase (anaerobic) | 2-Octaprenylphenol + 3 H2O + 2 ATP + NAD → 2-Octaprenyl-6-hydroxyphenol + NADH + 2 ADP + 2 Phosphate + 3 H+ | cytosol | - | - | -

Genes: bin76.fa_assembly.RAST.CDS.1239_mRNA, bin76.fa_assembly.RAST.CDS.1239, bin76.fa_assembly.RAST.CDS.1503_mRNA, bin76.fa_assembly.RAST.CDS.1503